Lactobacillus gallinarum strain An101 (Tjmoutinho/Lactobacillus): Cysteine and methionine metabolism
Organism: Lactobacillus gallinarum
6 reactions and 7 genes.
The model file names no subsystems; reactions are grouped by the subsystem or pathway that their identifiers have in BiGG, VMH, KEGG or MetaCyc, so a group may be only a fragment of its pathway.

reaction | equation | compartment | EC | gene rule | PMID
Methylthioadenosine methylthioribohydrolase | H2O + 5-Methylthioadenosine <-> Adenine + 5-Methylthio-D-ribose | cytosol | 3.2.2.16, 3.2.2.9 | 52242_._8_._peg_._1202 and 52242_._8_._peg_._1202 | -
S-Adenosyl-L-homocysteine homocysteinylribohydrolase | H2O + S-Adenosyl-homocysteine <-> Adenine + S-Ribosylhomocysteine | cytosol | 3.2.2.9 | 52242_._8_._peg_._1202 and 52242_._8_._peg_._1202 | -
O3-acetyl-L-serine:hydrogen-sulfide 2-amino-2-carboxyethyltransferase | H2S + O-Acetyl-L-serine -> Acetate + L-Cysteine | cytosol | 2.5.1.47, 2.5.1.65 | 52242_._8_._peg_._1825 | -
ATP:L-methionine S-adenosyltransferase | H2O + ATP + L-Methionine -> Phosphate + PPi + S-Adenosyl-L-methionine + H+ | cytosol | 2.5.1.6 | 52242_._8_._peg_._1006 | -
3-Mercaptolactate:NAD+ oxidoreductase | NAD + 3-Mercaptolactate <-> NADH + H+ + Mercaptopyruvate | cytosol | 1.1.1.27 | 52242_._8_._peg_._1123 or 52242_._8_._peg_._598 or 52242_._8_._peg_._993 | -
Succinyl-CoA:L-homoserine O-succinyltransferase | Succinyl-CoA + L-Homoserine -> CoA + O-Succinyl-L-homoserine | cytosol | 2.3.1.46 | 52242_._8_._peg_._1826 | -

Genes: 52242_._8_._peg_._1202, 52242_._8_._peg_._1825, 52242_._8_._peg_._1006, 52242_._8_._peg_._1123, 52242_._8_._peg_._598, 52242_._8_._peg_._993, 52242_._8_._peg_._1826